AA5 (Toepfer-Lab/C7-maize-syncom): Amino Acid Metabolism
Organism: an organism or community that the file does not name
30 reactions and 8 genes.
The model file names no subsystems; reactions are grouped by the subsystem or pathway that their identifiers have in BiGG, VMH, KEGG or MetaCyc, so a group may be only a fragment of its pathway.

1. O3-Acetyl-L-serine acetate-lyase (adding hydrogen sulfide) (ACSERHS)
   O-Acetyl-L-serine + Reduced thioredoxin + Thiosulfate → Acetate + L-Cysteine + Sulfite + Oxidized thioredoxin + H+  (cytosol)
   Genes: WP_079241736.1

2. Aspartate transaminase (ASPTA4)
   2-Oxoglutarate + L-Cysteine → L-Glutamate + Mercaptopyruvate  (cytosol)
   Genes: WP_079241828.1

3. Aminopeptidase (AMPEP5)
   Ala L glu L + H2O ⇌ L-Alanine + L-Glutamate  (cytosol)
   Genes: WP_079241724.1

4. L-alanine dehydrogenase (ALAD_L), EC 1.4.1.1
   L-Alanine + H2O + Nicotinamide adenine dinucleotide → H+ + Nicotinamide adenine dinucleotide - reduced + Ammonium + Pyruvate  (cytosol)
   Genes: WP_079240955.1

5. Aminopeptidase (AMPEP12)
   Ala-Gln + H2O ⇌ L-Alanine + L-Glutamine  (cytosol)
   Genes: WP_079241724.1

6. Aminopeptidase (AMPEP13)
   Ala L asp L + H2O ⇌ L-Alanine + L-Aspartate  (cytosol)
   Genes: WP_079241724.1

7. Aminopeptidase (AMPEP14)
   H2O + H+ + Met L ala L C8H16N2O3S ⇌ L-Alanine + L-Methionine  (cytosol)
   Genes: WP_079241724.1

8. Aminopeptidase (AMPEP2)
   Ala-L-Thr-L + H2O ⇌ L-Alanine + L-Threonine  (cytosol)
   Genes: WP_079241724.1

9. Aminopeptidase (AMPEP4)
   L-alanylglycine + H2O ⇌ L-Alanine + Glycine  (cytosol)
   Genes: WP_079241724.1

10. Aminopeptidase (AMPEP6)
   Ala-Leu + H2O ⇌ L-Alanine + L-Leucine  (cytosol)
   Genes: WP_079241724.1

11. Aminopeptidase (AMPEP7)
   Ala-His + H2O ⇌ L-Alanine + L-Histidine  (cytosol)
   Genes: WP_079241724.1

12. Gly-Leu aminopeptidase (GLYLEUAP)
   Gly-Leu + H2O ⇌ Glycine + L-Leucine + H+  (cytosol)
   Genes: WP_079241724.1

13. Aminopeptidase (AMPEP1)
   Gly asn L + H2O ⇌ L-Asparagine + Glycine  (cytosol)
   Genes: WP_079241724.1

14. Aminopeptidase (AMPEP10)
   Gly asp L + H2O ⇌ L-Aspartate + Glycine  (cytosol)
   Genes: WP_079241724.1

15. Argininosuccinate synthase, reversible (ARGSS2)
   L-Aspartate + ATP + L-Citrulline → AMP + N(omega)-(L-Arginino)succinate + Diphosphate + H+  (cytosol)
   Genes: WP_079241219.1

16. Aminopeptidase (AMPEP3)
   Gly-Gln + H2O ⇌ L-Glutamine + Glycine  (cytosol)
   Genes: WP_079241724.1

17. Carbamoyl-phosphate synthase (glutamine-hydrolysing) (CBPS_1)
   2 ATP + L-Glutamine + H2O + Bicarbonate → 2 ADP + Carbamoyl phosphate + L-Glutamate + 2 H+ + Phosphate  (cytosol)
   Genes: WP_079241227.1

18. Aminopeptidase (AMPEP8)
   Gly glu L + H2O ⇌ L-Glutamate + Glycine  (cytosol)
   Genes: WP_079241724.1

19. Aminopeptidase (AMPEP9)
   Gly-Met + H2O ⇌ Glycine + L-Methionine  (cytosol)
   Genes: WP_079241724.1

20. Gly-Cys aminopeptidase (GLYCYSAP)
   Gly-Cys + H2O ⇌ L-Cysteine + Glycine + H+  (cytosol)
   Genes: WP_079241724.1

21. Gly-Phe aminopeptidase (GLYPHEAP)
   Gly-Phe + H2O ⇌ Glycine + L-Phenylalanine + H+  (cytosol)
   Genes: WP_079241724.1

22. Gly-Try aminopeptidase (GLYTYRAP)
   Gly-Tyr + H2O ⇌ Glycine + L-Tyrosine + H+  (cytosol)
   Genes: WP_079241724.1

23. Phospho-threonine phosphatase (PTHRP)
   H2O + L-Threonine O-3-phosphate ⇌ Phosphate + L-Threonine  (cytosol)

24. Aminopeptidase (AMPEP11)
   Gly pro L C7H12N2O3 + H2O → Glycine + H+ + L-Proline  (cytosol)
   Genes: WP_079241724.1

25. Aminopeptidase (AMPEP16)
   H2O + Lysine-glutamine-glycine tripeptide → L-Glutamate + Glycine + L-Lysine  (cytosol)
   Genes: WP_079241724.1

26. Aminopeptidase (AMPEP17)
   Glycine-glycine-glutamine tripeptide + H2O → L-Glutamine + 2 Glycine  (cytosol)
   Genes: WP_079241724.1

27. Aminopeptidase (AMPEP18)
   H2O + Serine-glutamine-glycine tripeptide → L-Glutamate + Glycine + L-Serine  (cytosol)
   Genes: WP_079241724.1

28. Cystathionine gamma-lyase (CYSGL)
   O-Acetyl-L-serine + L-Homocysteine → Acetate + L-Cystathionine + H+  (cytosol)
   Genes: WP_079242819.1

29. 5-methyltetrahydropteroyltriglutamate methyltransferase (MHPGLUT2)
   S-Adenosyl-L-homocysteine + H+ + 5 Methyltetrahydropteroyltri L glutamate C25H36N8O12 ⇌ S-Adenosyl-L-methionine + Tetrahydropteroyltri L glutamate C24H34N8O12  (cytosol)

30. Phosphoribosyl-ATP pyrophosphatase (PRATPP_1)
   H2O + 1-(5-Phosphoribosyl)-ATP → Diphosphate + 1-(5-Phosphoribosyl)-AMP + H+  (cytosol)
   Genes: WP_079241591.1

Genes: WP_079241736.1, WP_079240955.1, WP_079241724.1, WP_079241219.1, WP_079241828.1, WP_079241227.1, WP_079242819.1, WP_079241591.1